Transport in an organism or community that the file does not name
Subsystem of NP_bin_42_pep (JianfengLiu1/Biohydrogen_GEMs_iMeta), a genome-scale metabolic model of an organism or community that the file does not name. It holds 92 reactions and 50 genes.
The model file names no subsystems; reactions are grouped by the subsystem or pathway that their identifiers have in BiGG, VMH, KEGG or MetaCyc, so a group may be only a fragment of its pathway.

1. Acetate reversible transport via proton symport (ACt2r_1)
   Acetate [cytosol] + H+ [extracellular space] -> Acetate [extracellular space] + H+ [cytosol]

2. Dipeptide transport via ABC system ala-gln (ALAGLNtr)
   Ala-Gln [extracellular space] + ATP [cytosol] + H2O [cytosol] -> ADP [cytosol] + Ala-Gln [cytosol] + H+ [cytosol] + Phosphate [cytosol]

3. Dipeptide transport via ABC system ala-his (ALAHIStr)
   Ala-His [extracellular space] + ATP [cytosol] + H2O [cytosol] -> ADP [cytosol] + Ala-His [cytosol] + H+ [cytosol] + Phosphate [cytosol]

4. Dipeptide transport via ABC system ala-leu (ALALEUt)
   Ala-Leu [extracellular space] + ATP [cytosol] + H2O [cytosol] -> ADP [cytosol] + Ala-Leu [cytosol] + H+ [cytosol] + Phosphate [cytosol]

5. Dipeptide transport via ABC system ala-thr (ALATHRtr)
   Ala-L-Thr-L [extracellular space] + ATP [cytosol] + H2O [cytosol] -> ADP [cytosol] + Ala-L-Thr-L [cytosol] + H+ [cytosol] + Phosphate [cytosol]

6. L-alanine transport via ABC system (ALAabc)
   L-Alanine [extracellular space] + ATP [cytosol] + H2O [cytosol] -> ADP [cytosol] + L-Alanine [cytosol] + H+ [cytosol] + Phosphate [cytosol]
   Genes: NP_bin_42_GM000547 or NP_bin_42_GM000861 or NP_bin_42_GM000862 or (NP_bin_42_GM002237 and NP_bin_42_GM002238 and NP_bin_42_GM002239 and NP_bin_42_GM002240 and NP_bin_42_GM002241)

7. L-aspartate transport via ABC system (ASPabc), EC 3.6.3.21
   L-Aspartate [extracellular space] + ATP [cytosol] + H2O [cytosol] -> ADP [cytosol] + L-Aspartate [cytosol] + H+ [cytosol] + Phosphate [cytosol]
   Genes: NP_bin_42_GM000547 or NP_bin_42_GM000861 or NP_bin_42_GM000862

8. Calcium efflux  via ABC system (CA2abc1), EC 3.6.3.8
   ATP [cytosol] + Calcium [cytosol] + H2O [cytosol] -> ADP [cytosol] + Calcium [extracellular space] + H+ [cytosol] + Phosphate [cytosol]
   Genes: NP_bin_42_GM002035

9. Cadmium transport out via ABC system (CD2abc1), EC 3.6.3.3, 3.6.3.46
   ATP [cytosol] + Cadmium [cytosol] + H2O [cytosol] -> ADP [cytosol] + Cadmium [extracellular space] + H+ [cytosol] + Phosphate [cytosol]
   Genes: NP_bin_42_GM002285

10. Choline sulfate transport in via ABC system (CHOLSabc_1)
   ATP [cytosol] + Choline sulfate [extracellular space] + H2O [cytosol] -> ADP [cytosol] + Choline sulfate [cytosol] + H+ [cytosol] + Phosphate [cytosol]
   Genes: NP_bin_42_GM002328

11. L-cysteine transport via ABC system (CYSabc), EC 3.6.3.21
   ATP [cytosol] + L-Cysteine [extracellular space] + H2O [cytosol] -> ADP [cytosol] + L-Cysteine [cytosol] + H+ [cytosol] + Phosphate [cytosol]
   Genes: NP_bin_42_GM000547 or NP_bin_42_GM000861 or NP_bin_42_GM000862

12. Cytidine transport in via proton symport (CYTDt2)
   Cytidine [extracellular space] + H+ [extracellular space] -> Cytidine [cytosol] + H+ [cytosol]

13. Copper transport via ABC system (Cuabc), EC 3.6.3.4
   ATP [cytosol] + Copper [extracellular space] + H2O [cytosol] -> ADP [cytosol] + Copper [cytosol] + H+ [cytosol] + Phosphate [cytosol]
   Genes: NP_bin_42_GM000161

14. Dextrin transport in via proton symport (DEXTRINt2)
   Dextrin [extracellular space] + H+ [extracellular space] -> Dextrin [cytosol] + H+ [cytosol]

15. Dipeptide transport via ABC system  ala asp (DIPEPabc1)
   Ala L asp L [extracellular space] + ATP [cytosol] + H2O [cytosol] -> ADP [cytosol] + Ala L asp L [cytosol] + H+ [cytosol] + Phosphate [cytosol]
   Genes: NP_bin_42_GM002410 and NP_bin_42_GM002411 and NP_bin_42_GM002412 and NP_bin_42_GM002414

16. Dipeptide transport via ABC system  gly glu (DIPEPabc10)
   ATP [cytosol] + Gly glu L [extracellular space] + H2O [cytosol] -> ADP [cytosol] + Gly glu L [cytosol] + H+ [cytosol] + Phosphate [cytosol]
   Genes: NP_bin_42_GM002410 and NP_bin_42_GM002411 and NP_bin_42_GM002412 and NP_bin_42_GM002414

17. Dipeptide transport via ABC system  met ala (DIPEPabc12)
   ATP [cytosol] + H2O [cytosol] + Met L ala L C8H16N2O3S [extracellular space] -> ADP [cytosol] + H+ [cytosol] + Met L ala L C8H16N2O3S [cytosol] + Phosphate [cytosol]
   Genes: NP_bin_42_GM002410 and NP_bin_42_GM002411 and NP_bin_42_GM002412 and NP_bin_42_GM002414

18. Dipeptide transport via ABC system  gly asp (DIPEPabc13)
   ATP [cytosol] + Gly asp L [extracellular space] + H2O [cytosol] -> ADP [cytosol] + Gly asp L [cytosol] + H+ [cytosol] + Phosphate [cytosol]
   Genes: NP_bin_42_GM002410 and NP_bin_42_GM002411 and NP_bin_42_GM002412 and NP_bin_42_GM002414

19. Dipeptide transport via ABC system  gly pro L (DIPEPabc14)
   ATP [cytosol] + Gly pro L C7H12N2O3 [extracellular space] + H2O [cytosol] -> ADP [cytosol] + Gly pro L C7H12N2O3 [cytosol] + H+ [cytosol] + Phosphate [cytosol]
   Genes: NP_bin_42_GM002410 and NP_bin_42_GM002411 and NP_bin_42_GM002412 and NP_bin_42_GM002414

20. Dipeptide transport via ABC system  cgly (DIPEPabc15)
   ATP [cytosol] + Cys Gly [extracellular space] + H2O [cytosol] -> ADP [cytosol] + Cys Gly [cytosol] + H+ [cytosol] + Phosphate [cytosol]
   Genes: NP_bin_42_GM002410 and NP_bin_42_GM002411 and NP_bin_42_GM002412 and NP_bin_42_GM002414

21. Dipeptide transport via ABC system  ala glu (DIPEPabc3)
   Ala L glu L [extracellular space] + ATP [cytosol] + H2O [cytosol] -> ADP [cytosol] + Ala L glu L [cytosol] + H+ [cytosol] + Phosphate [cytosol]
   Genes: NP_bin_42_GM002410 and NP_bin_42_GM002411 and NP_bin_42_GM002412 and NP_bin_42_GM002414

22. Dipeptide transport via ABC system  gly asn (DIPEPabc8)
   ATP [cytosol] + Gly asn L [extracellular space] + H2O [cytosol] -> ADP [cytosol] + Gly asn L [cytosol] + H+ [cytosol] + Phosphate [cytosol]
   Genes: NP_bin_42_GM002410 and NP_bin_42_GM002411 and NP_bin_42_GM002412 and NP_bin_42_GM002414

23. Iron (III) transport via ABC system (FE3abc), EC 3.6.3.30
   ATP [cytosol] + Iron (Fe3+) [extracellular space] + H2O [cytosol] -> ADP [cytosol] + Iron (Fe3+) [cytosol] + H+ [cytosol] + Phosphate [cytosol]
   Genes: NP_bin_42_GM000755

24. Galactomannan transport via ABC system (GALMAN4abc)
   ATP [cytosol] + Galactomannan(n=4 repeat units mannose, alpha-1,4 man) [extracellular space] + H2O [cytosol] -> ADP [cytosol] + Galactomannan(n=4 repeat units mannose, alpha-1,4 man) [cytosol] + H+ [cytosol] + Phosphate [cytosol]
   Genes: NP_bin_42_GM002412 and NP_bin_42_GM002413

25. Galactomannan transport via ABC system (GALMAN6abc)
   ATP [cytosol] + Galactomannan(n=6 repeat units mannose, alpha-1,4 man) [extracellular space] + H2O [cytosol] -> ADP [cytosol] + Galactomannan(n=6 repeat units mannose, alpha-1,4 man) [cytosol] + H+ [cytosol] + Phosphate [cytosol]
   Genes: NP_bin_42_GM002412 and NP_bin_42_GM002413

26. Galactitol transport via PEP:Pyr PTS (GALTpts)
   Galactitol [extracellular space] + Phosphoenolpyruvate [cytosol] -> Galactitol 1-phosphate [cytosol] + Pyruvate [cytosol]

27. D galactose transport in via proton symport (GALt2)
   D-Galactose [extracellular space] + H+ [extracellular space] -> D-Galactose [cytosol] + H+ [cytosol]
   Genes: NP_bin_42_GM000552

28. Glucomannan transport via ABC system (GLCMAN4abc)
   ATP [cytosol] + Glucomannan (n=4 repeat units, glc beta-1,4 man) [extracellular space] + H2O [cytosol] -> ADP [cytosol] + Glucomannan (n=4 repeat units, glc beta-1,4 man) [cytosol] + H+ [cytosol] + Phosphate [cytosol]
   Genes: NP_bin_42_GM002412 and NP_bin_42_GM002413

29. Glucomannan transport via ABC system (GLCMAN6abc)
   ATP [cytosol] + Glucomannan (n=6 repeat units, glc beta-1,4 man) [extracellular space] + H2O [cytosol] -> ADP [cytosol] + Glucomannan (n=6 repeat units, glc beta-1,4 man) [cytosol] + H+ [cytosol] + Phosphate [cytosol]
   Genes: NP_bin_42_GM002412 and NP_bin_42_GM002413

30. L-glutamine transport via ABC system (GLNabc), EC 3.6.3.21
   ATP [cytosol] + L-Glutamine [extracellular space] + H2O [cytosol] -> ADP [cytosol] + L-Glutamine [cytosol] + H+ [cytosol] + Phosphate [cytosol]
   Genes: NP_bin_42_GM000547 or NP_bin_42_GM000548 or NP_bin_42_GM000861 or NP_bin_42_GM000862

31. Glucan transport via ATP transporter (GLUCAN2abc)
   ATP [cytosol] + Beta-1,3/1,4-glucan (Barley, n=6, Glc beta1->3,4 Glc) [extracellular space] + H2O [cytosol] -> ADP [cytosol] + Beta-1,3/1,4-glucan (Barley, n=6, Glc beta1->3,4 Glc) [cytosol] + H+ [cytosol] + Phosphate [cytosol]

32. Glucan transport via ATP transporter (GLUCANabc)
   ATP [cytosol] + Beta-1,3/1,4-glucan (Barley, n=4, Glc beta1->3,4 Glc) [extracellular space] + H2O [cytosol] -> ADP [cytosol] + Beta-1,3/1,4-glucan (Barley, n=4, Glc beta1->3,4 Glc) [cytosol] + H+ [cytosol] + Phosphate [cytosol]

33. L-glutamate transport via ABC system (GLUabc), EC 3.6.3.21
   ATP [cytosol] + L-Glutamate [extracellular space] + H2O [cytosol] -> ADP [cytosol] + L-Glutamate [cytosol] + H+ [cytosol] + Phosphate [cytosol]
   Genes: NP_bin_42_GM000547 or NP_bin_42_GM000548 or NP_bin_42_GM000861 or NP_bin_42_GM000862

34. Glycine betaine transport via ABC system (GLYBabc)
   ATP [cytosol] + Glycine betaine [extracellular space] + H2O [cytosol] -> ADP [cytosol] + Glycine betaine [cytosol] + H+ [cytosol] + Phosphate [cytosol]
   Genes: NP_bin_42_GM002079 or NP_bin_42_GM002328

35. Sn-Glycerol 3-phosphate transport via ABC system (GLYC3Pabc), EC 3.6.3.20
   ATP [cytosol] + Glycerol 3-phosphate [extracellular space] + H2O [cytosol] -> ADP [cytosol] + Glycerol 3-phosphate [cytosol] + H+ [cytosol] + Phosphate [cytosol]
   Genes: NP_bin_42_GM000846

36. Gly-Cys ABC transporters (GLYCYSabc)
   ATP [cytosol] + Gly-Cys [extracellular space] + H2O [cytosol] -> ADP [cytosol] + Gly-Cys [cytosol] + Phosphate [cytosol]

37. Dipeptide transport via ABC system gly-gln (GLYGLNtr)
   ATP [cytosol] + Gly-Gln [extracellular space] + H2O [cytosol] -> ADP [cytosol] + Gly-Gln [cytosol] + H+ [cytosol] + Phosphate [cytosol]

38. Tripeptide transport (GLYGLYGLNtr)
   ATP [cytosol] + Glycine-glycine-glutamine tripeptide [extracellular space] + H2O [cytosol] -> ADP [cytosol] + Glycine-glycine-glutamine tripeptide [cytosol] + H+ [cytosol] + Phosphate [cytosol]

39. Gly-Leu ABC transporters (GLYLEUtr)
   ATP [cytosol] + Gly-Leu [extracellular space] + H2O [cytosol] -> ADP [cytosol] + Gly-Leu [cytosol] + Phosphate [cytosol]

40. Dipeptide transport via ABC system gly-met (GLYMETtr)
   ATP [cytosol] + Gly-Met [extracellular space] + H2O [cytosol] -> ADP [cytosol] + Gly-Met [cytosol] + H+ [cytosol] + Phosphate [cytosol]

41. Gly-Phe ABC transporters (GLYPHEtr)
   ATP [cytosol] + Gly-Phe [extracellular space] + H2O [cytosol] -> ADP [cytosol] + Gly-Phe [cytosol] + Phosphate [cytosol]

42. Gly-Try ABC transporters (GLYTYRabc)
   ATP [cytosol] + Gly-Tyr [extracellular space] + H2O [cytosol] -> ADP [cytosol] + Gly-Tyr [cytosol] + Phosphate [cytosol]

43. Glutathione transport (GTHRDt2_1)
   ATP [cytosol] + Reduced glutathione [extracellular space] + H2O [cytosol] -> ADP [cytosol] + Reduced glutathione [cytosol] + H+ [cytosol] + Phosphate [cytosol]
   Genes: NP_bin_42_GM000861

44. H2s transport (diffusion) (H2St1)
   Hydrogen sulfide [cytosol] <-> Hydrogen sulfide [extracellular space]
   Genes: none (spontaneous)

45. L-histidine transport via ABC system (HISabc), EC 3.6.3.21
   ATP [cytosol] + H2O [cytosol] + L-Histidine [extracellular space] -> ADP [cytosol] + H+ [cytosol] + L-Histidine [cytosol] + Phosphate [cytosol]
   Genes: NP_bin_42_GM000547 or NP_bin_42_GM000861 or NP_bin_42_GM000862

46. Hydroquinone transport inout via proton symport (HQNt6)
   H+ [extracellular space] + Hydroquinone [extracellular space] <-> H+ [cytosol] + Hydroquinone [cytosol]

47. L-isoleucine transport via ABC system (ILEabc)
   ATP [cytosol] + H2O [cytosol] + L-Isoleucine [extracellular space] -> ADP [cytosol] + H+ [cytosol] + L-Isoleucine [cytosol] + Phosphate [cytosol]
   Genes: NP_bin_42_GM000547 or NP_bin_42_GM000861 or NP_bin_42_GM000862 or (NP_bin_42_GM002237 and NP_bin_42_GM002238 and NP_bin_42_GM002239 and NP_bin_42_GM002240 and NP_bin_42_GM002241)

48. Lactose transport via ABC system (import) (LCTSabc)
   ATP [cytosol] + H2O [cytosol] + Lactose [extracellular space] -> ADP [cytosol] + H+ [cytosol] + Lactose [cytosol] + Phosphate [cytosol]

49. L-leucine transport via ABC system (LEUabc)
   ATP [cytosol] + H2O [cytosol] + L-Leucine [extracellular space] -> ADP [cytosol] + H+ [cytosol] + L-Leucine [cytosol] + Phosphate [cytosol]
   Genes: NP_bin_42_GM000547 or NP_bin_42_GM000861 or NP_bin_42_GM000862 or (NP_bin_42_GM002237 and NP_bin_42_GM002238 and NP_bin_42_GM002239 and NP_bin_42_GM002240 and NP_bin_42_GM002241)

50. Lipoate transport via proton symport (LIPOPBt)
   H+ [extracellular space] + Lipoate [extracellular space] -> H+ [cytosol] + Lipoate [cytosol]
   Genes: NP_bin_42_GM001111

51. Laminoribiose transport via ABC-transporter (LMN2abc)
   ATP [cytosol] + H2O [cytosol] + Laminaribiose [extracellular space] -> ADP [cytosol] + H+ [cytosol] + Laminaribiose [cytosol] + Phosphate [cytosol]

52. Tripeptide transport (LYSGLUGLYtr)
   ATP [cytosol] + H2O [cytosol] + Lysine-glutamine-glycine tripeptide [extracellular space] -> ADP [cytosol] + H+ [cytosol] + Lysine-glutamine-glycine tripeptide [cytosol] + Phosphate [cytosol]

53. Maltose transport via ABC system (MALTabc), EC 3.6.3.19
   ATP [cytosol] + H2O [cytosol] + Maltose [extracellular space] -> ADP [cytosol] + H+ [cytosol] + Maltose [cytosol] + Phosphate [cytosol]
   Genes: NP_bin_42_GM000564

54. Mannotetraose transport via ABC transporter (MANTTRabc)
   ATP [cytosol] + H2O [cytosol] + Mannotetraose [extracellular space] -> ADP [cytosol] + H+ [cytosol] + Mannotetraose [cytosol] + Phosphate [cytosol]

55. D-methionine transport via ABC system (METDabc)
   ATP [cytosol] + H2O [cytosol] + D-Methionine [extracellular space] -> ADP [cytosol] + H+ [cytosol] + D-Methionine [cytosol] + Phosphate [cytosol]
   Genes: NP_bin_42_GM000870

56. L methionine S oxide transport via ABC system (METSabc)
   ATP [cytosol] + H2O [cytosol] + L Methionine S oxide [extracellular space] -> ADP [cytosol] + H+ [cytosol] + L Methionine S oxide [cytosol] + Phosphate [cytosol]
   Genes: NP_bin_42_GM000870

57. L-methionine transport via ABC system (METabc)
   ATP [cytosol] + H2O [cytosol] + L-Methionine [extracellular space] -> ADP [cytosol] + H+ [cytosol] + L-Methionine [cytosol] + Phosphate [cytosol]
   Genes: NP_bin_42_GM000547 or NP_bin_42_GM000861 or NP_bin_42_GM000862 or NP_bin_42_GM000870

58. Magnesium transport in/out via permease (no H+) (MGt5)
   Magnesium [cytosol] <-> Magnesium [extracellular space]
   Genes: NP_bin_42_GM002336 or NP_bin_42_GM002395

59. Manganese transport via ABC system (MNabc), EC 3.6.3.35
   ATP [cytosol] + H2O [cytosol] + Manganese [extracellular space] -> ADP [cytosol] + H+ [cytosol] + Manganese [cytosol] + Phosphate [cytosol]
   Genes: NP_bin_42_GM001240 or NP_bin_42_GM001275

60. Manganese transport in via proton symport (MNt2)
   H+ [extracellular space] + Manganese [extracellular space] -> H+ [cytosol] + Manganese [cytosol]
   Genes: NP_bin_42_GM001878

61. Inorganic diphosphatase (sodium translocation) (PPANA)
   H2O [cytosol] + Sodium [cytosol] + Diphosphate [cytosol] -> H+ [cytosol] + Sodium [extracellular space] + 2 Phosphate [cytosol]
   Genes: NP_bin_42_GM000368

62. Tripeptide Opp3 transport (PROHISGLUtr)
   ATP [cytosol] + H2O [cytosol] + Proline-histidine-glutamine tripeptide [extracellular space] -> ADP [cytosol] + H+ [cytosol] + Phosphate [cytosol] + Proline-histidine-glutamine tripeptide [cytosol]
   Genes: NP_bin_42_GM001091 and NP_bin_42_GM002411 and NP_bin_42_GM002412 and NP_bin_42_GM002413

63. L-proline transport via ABC system (PROabc)
   ATP [cytosol] + H2O [cytosol] + L-Proline [extracellular space] -> ADP [cytosol] + H+ [cytosol] + Phosphate [cytosol] + L-Proline [cytosol]
   Genes: NP_bin_42_GM000547 or NP_bin_42_GM000861 or NP_bin_42_GM000862

64. Putrescine transport via ABC system (PTRCabc), EC 3.6.3.31
   ATP [cytosol] + H2O [cytosol] + Putrescine [extracellular space] -> ADP [cytosol] + H+ [cytosol] + Phosphate [cytosol] + Putrescine [cytosol]
   Genes: NP_bin_42_GM000651 or NP_bin_42_GM000846 or (NP_bin_42_GM000651 and NP_bin_42_GM000652 and NP_bin_42_GM000653 and NP_bin_42_GM000654)

65. Raffinose transport in via proton symport (RAFFINt2)
   H+ [extracellular space] + Raffinose [extracellular space] -> H+ [cytosol] + Raffinose [cytosol]

66. Riboflavin transport in via proton symport (RIBFLVt2)
   H+ [extracellular space] + Riboflavin C17H20N4O6 [extracellular space] -> H+ [cytosol] + Riboflavin C17H20N4O6 [cytosol]

67. L-rhamnose transport (ATP-dependent) (RMNabc)
   ATP [cytosol] + H2O [cytosol] + L-Rhamnose [extracellular space] -> ADP [cytosol] + H+ [cytosol] + Phosphate [cytosol] + L-Rhamnose [cytosol]
   Genes: NP_bin_42_GM002412 and NP_bin_42_GM002413

68. Tripeptide transport (SERGLUGLNtr)
   ATP [cytosol] + H2O [cytosol] + Serine-glutamine-glycine tripeptide [extracellular space] -> ADP [cytosol] + H+ [cytosol] + Phosphate [cytosol] + Serine-glutamine-glycine tripeptide [cytosol]
   Genes: NP_bin_42_GM001091 and NP_bin_42_GM002411 and NP_bin_42_GM002412 and NP_bin_42_GM002413

69. Spermidine transport via ABC system (SPMDabc), EC 3.6.3.31
   ATP [cytosol] + H2O [cytosol] + Spermidine [extracellular space] -> ADP [cytosol] + H+ [cytosol] + Phosphate [cytosol] + Spermidine [cytosol]
   Genes: NP_bin_42_GM000651 or NP_bin_42_GM000653 or NP_bin_42_GM000846

70. Sulfate transport via ABC system (SULabc), EC 3.6.3.25
   ATP [cytosol] + H2O [cytosol] + Sulfate [extracellular space] -> ADP [cytosol] + H+ [cytosol] + Phosphate [cytosol] + Sulfate [cytosol]
   Genes: NP_bin_42_GM000809 or NP_bin_42_GM000846 or NP_bin_42_GM001916

71. Taurine transport via ABC system (TAURabc), EC 3.6.3.36
   ATP [cytosol] + H2O [cytosol] + Taurine [extracellular space] -> ADP [cytosol] + H+ [cytosol] + Phosphate [cytosol] + Taurine [cytosol]
   Genes: NP_bin_42_GM000755 and NP_bin_42_GM000756 and NP_bin_42_GM000757

72. Thiamine transport via ABC system (THMabc)
   ATP [cytosol] + H2O [cytosol] + Thiamin [extracellular space] -> ADP [cytosol] + H+ [cytosol] + Phosphate [cytosol] + Thiamin [cytosol]
   Genes: NP_bin_42_GM001022

73. Uracil transport in via proton symport (URAt2)
   H+ [extracellular space] + Uracil [extracellular space] -> H+ [cytosol] + Uracil [cytosol]
   Genes: NP_bin_42_GM002533

74. L-valine transport via ABC system (VALabc)
   ATP [cytosol] + H2O [cytosol] + L-Valine [extracellular space] -> ADP [cytosol] + H+ [cytosol] + Phosphate [cytosol] + L-Valine [cytosol]
   Genes: NP_bin_42_GM000547 or NP_bin_42_GM000861 or NP_bin_42_GM000862 or (NP_bin_42_GM002237 and NP_bin_42_GM002238 and NP_bin_42_GM002239 and NP_bin_42_GM002240 and NP_bin_42_GM002241)

75. Xylotriose ABC transport (XYL3abc)
   ATP [cytosol] + H2O [cytosol] + Xylotriose [extracellular space] -> ADP [cytosol] + H+ [cytosol] + Phosphate [cytosol] + Xylotriose [cytosol]

76. Oligo-xylan ABC transport (XYLANabc)
   ATP [cytosol] + H2O [cytosol] + Xylan (4 backbone units, 1 glcur side chain) [extracellular space] -> ADP [cytosol] + H+ [cytosol] + Phosphate [cytosol] + Xylan (4 backbone units, 1 glcur side chain) [cytosol]
   Genes: NP_bin_42_GM002413

77. Xylobiose ABC transport (XYLBabc)
   ATP [cytosol] + H2O [cytosol] + Xylobiose [extracellular space] -> ADP [cytosol] + H+ [cytosol] + Phosphate [cytosol] + Xylobiose [cytosol]

78. D-xylose transport via ABC system (XYLabc)
   ATP [cytosol] + H2O [cytosol] + D-Xylose [extracellular space] -> ADP [cytosol] + H+ [cytosol] + Phosphate [cytosol] + D-Xylose [cytosol]
   Genes: NP_bin_42_GM001755 or NP_bin_42_GM002413

79. Acetoin transport via ABC system (ACTNabc)
   R Acetoin [extracellular space] + ATP [cytosol] + H2O [cytosol] -> R Acetoin [cytosol] + ADP [cytosol] + H+ [cytosol] + Phosphate [cytosol]
   Genes: NP_bin_42_GM001414 or (NP_bin_42_GM000085 and NP_bin_42_GM000258)

80. Acetoin efflux  via ABC system (ACTNabc1)
   R Acetoin [cytosol] + ATP [cytosol] + H2O [cytosol] -> R Acetoin [extracellular space] + ADP [cytosol] + H+ [cytosol] + Phosphate [cytosol]
   Genes: NP_bin_42_GM000085 and NP_bin_42_GM000258

81. Choline transport via ABC system (CHLabc)
   ATP [cytosol] + Choline [extracellular space] + H2O [cytosol] -> ADP [cytosol] + Choline [cytosol] + H+ [cytosol] + Phosphate [cytosol]
   Genes: NP_bin_42_GM002079 or NP_bin_42_GM002328

82. T00114b (CHLabc_rev)
   ATP [cytosol] + Choline [cytosol] + H2O [cytosol] -> ADP [cytosol] + Choline [extracellular space] + H+ [cytosol] + Phosphate [cytosol]

83. Cobalt (Co+2) transport via diffusion (extracellular to cytoplasm) (COBALTt5)
   Co2+ [cytosol] <-> Co2+ [extracellular space]
   Genes: NP_bin_42_GM002395

84. Cobalt transport via ABC system (COabc)
   ATP [cytosol] + Co2+ [extracellular space] + H2O [cytosol] -> ADP [cytosol] + Co2+ [cytosol] + H+ [cytosol] + Phosphate [cytosol]
   Genes: NP_bin_42_GM001022 or (NP_bin_42_GM001725 and NP_bin_42_GM001726 and NP_bin_42_GM001727)

85. D-ribose transport via ABC system (RIBabc), EC 3.6.3.17
   ATP [cytosol] + H2O [cytosol] + D-Ribose [extracellular space] -> ADP [cytosol] + H+ [cytosol] + Phosphate [cytosol] + D-Ribose [cytosol]
   Genes: NP_bin_42_GM001755 or NP_bin_42_GM001893

86. D ribose transport out via ABC system (RIBabc1)
   ATP [cytosol] + H2O [cytosol] + D-Ribose [cytosol] -> ADP [cytosol] + H+ [cytosol] + Phosphate [cytosol] + D-Ribose [extracellular space]
   Genes: NP_bin_42_GM001755

87. Zinc transport out via antiport (ZN2t4)
   H+ [extracellular space] + Potassium [extracellular space] + Zinc [cytosol] -> H+ [cytosol] + Potassium [cytosol] + Zinc [extracellular space]

88. Zinc transport via ABC system (ZNabc), EC 3.6.3.5
   ATP [cytosol] + H2O [cytosol] + Zinc [extracellular space] -> ADP [cytosol] + H+ [cytosol] + Phosphate [cytosol] + Zinc [cytosol]
   Genes: NP_bin_42_GM001240 or NP_bin_42_GM002285

Boundary reactions, extracellular space, both ways: L Arabinitol; Methanethiol; Coenzyme A; Chloride.